A KEGG organism pathway
Organism: Pantoea sp. MT58 (Prokaryotes > Bacteria > Enterobacteria > Pantoea)
Genes are placed on KEGG's reference pathway by orthology. The organism may not use every step.
Only part of this genome's gene assignments is listed here.

[Reaction sequence 1]
1) D-Galactose <=> alpha-D-Galactose (R10619, EC 5.1.3.3). Catalysed by aldose 1-epimerase: galM (IAI47_13595).
2) alpha-D-Galactose => alpha-D-Galactose 1-phosphate. ATP + alpha-D-Galactose <=> ADP + alpha-D-Galactose 1-phosphate (R01092, EC 2.7.1.6). Catalysed by galactokinase: galK (IAI47_13590).
3) alpha-D-Galactose 1-phosphate + UDP-glucose <=> UDP-alpha-D-galactose + D-Glucose 1-phosphate. UDP-glucose + alpha-D-Galactose 1-phosphate <=> D-Glucose 1-phosphate + UDP-alpha-D-galactose (R00955, EC 2.7.7.12). Catalysed by UDPglucose--hexose-1-phosphate uridylyltransferase: galT (IAI47_13585).
4) UDP-alpha-D-galactose <=> UDP-glucose. UDP-glucose <=> UDP-alpha-D-galactose (R00291, EC 5.1.3.2). Catalysed by UDP-glucose 4-epimerase: galE (IAI47_07000).

[Further reactions]
D-Galactonate => 2-Dehydro-3-deoxy-D-galactonate. D-Galactonate <=> 2-Dehydro-3-deoxy-D-galactonate + H2O (R03033, EC 4.2.1.6). Catalysed by galactonate dehydratase: dgoD (IAI47_00045).
Galactitol => Galactitol 1-phosphate. Galactitol + Protein N(pi)-phospho-L-histidine <=> Galactitol 1-phosphate + Protein histidine (R05570, EC 2.7.1.200). Catalysed by galactitol PTS system EIIA component: gatA (IAI47_19220).
D-Galactose <=> D-Tagatose (R13545, EC 5.3.1.4). Catalysed by L-arabinose isomerase: araA (IAI47_10400).
alpha-D-Glucose <=> alpha-D-Glucose 6-phosphate. ATP + alpha-D-Glucose <=> ADP + alpha-D-Glucose 6-phosphate (R01786, EC 2.7.1.2). Catalysed by glucokinase: glk (IAI47_05555).
Galactan => D-Galactose. Galactan + H2O <=> D-Galactose + Galactan (R01105, EC 3.2.1.23). Catalysed by beta-galactosidase: IAI47_20910, IAI47_21175.
D-Glucose 1-phosphate <=> UDP-glucose. UTP + D-Glucose 1-phosphate <=> Diphosphate + UDP-glucose (R00289, EC 2.7.7.9). Catalysed by UTP--glucose-1-phosphate uridylyltransferase: galF (IAI47_06995), galU (IAI47_09030).
D-Glucose 1-phosphate <=> alpha-D-Glucose 6-phosphate (R00959, EC 5.4.2.2). Catalysed by phosphoglucomutase: pgm (IAI47_13835).

The pathway described above: Galactose metabolism - Pantoea sp. MT58
KEGG pathway pamt00052
Class: Metabolism > Carbohydrate metabolism

[Modules complete in this genome]
Galactonate degradation, De Ley-Doudoroff pathway, galactonate => glycerate-3P (M00552)
Galactose degradation, Leloir pathway, galactose => alpha-D-glucose-1P (M00632)
UDP-Gal biosynthesis, Gal => UDP-Gal (M00554)
